One subsystem of Sutterella_wadsworthensis_2_1_59BFAA_SEED_model (LuisSoares/MMinte), a genome-scale metabolic model of Sutterella wadsworthensis: 7 reactions and 9 genes.
The model file names no subsystems; reactions are grouped by the subsystem or pathway that their identifiers have in BiGG, VMH, KEGG or MetaCyc, so a group may be only a fragment of its pathway.

reaction | equation | compartment | EC | gene rule | PMID
UDP-N-acetylmuramate:NADP+ oxidoreductase | NADP + UDP-MurNAc ⇌ NADPH + H+ + UDP-N-acetylglucosamine enolpyruvate | cytosol_0 | 1.1.1.158, 1.3.1.98 | fig|742823.3.peg.1601 or RefSeq.742823.3.ADMG01000035.CDS.192875.193906.fwd | -
Phosphoenolpyruvate UDP N acetyl D glucosamine 1 carboxyvinyl transferase | UDP-N-acetylglucosamine + Phosphoenolpyruvate ⇌ Phosphate + UDP-N-acetylglucosamine enolpyruvate | cytosol_0 | 2.5.1.7 | fig|742823.3.peg.788 or RefSeq.742823.3.ADMG01000019.CDS.27738.28991.fwd | -
Acetyl-CoA:D-glucosamine-1-phosphate N-acetyltransferase | Acetyl-CoA + D-Glucosamine1-phosphate → CoA + H+ + N-Acetyl-D-glucosamine1-phosphate | cytosol_0 | 2.3.1.157 | fig|742823.3.peg.699 and fig|742823.3.peg.699 | -
UTP:N-acetyl-alpha-D-glucosamine-1-phosphate uridylyltransferase | UTP + N-Acetyl-D-glucosamine1-phosphate ⇌ PPi + UDP-N-acetylglucosamine | cytosol_0 | 2.7.7.23 | fig|742823.3.peg.699 and fig|742823.3.peg.699 | -
UDP-N-acetyl-D-glucosamine 4-epimerase | UDP-N-acetylglucosamine ⇌ UDP-N-acetyl-D-galactosamine | cytosol_0 | 5.1.3.2, 5.1.3.7 | fig|742823.3.peg.523 or RefSeq.742823.3.ADMG01000016.CDS.99640.100635.fwd | -
D-Glucosamine 1-phosphate 1,6-phosphomutase | D-Glucosamine1-phosphate ⇌ D-Glucosamine phosphate | cytosol_0 | 5.4.2.10 | fig|742823.3.peg.2360 or RefSeq.742823.3.ADMG01000058.CDS.71361.72707.fwd | -
N-Acetyl-D-glucosamine-6-phosphate amidohydrolase | Acetate + D-Glucosamine phosphate → H2O + N-Acetyl-D-glucosamine 6-phosphate | cytosol_0 | 3.5.1.25 | unknown gene | -

Genes: fig|742823.3.peg.523, RefSeq.742823.3.ADMG01000016.CDS.99640.100635.fwd, fig|742823.3.peg.1601, RefSeq.742823.3.ADMG01000035.CDS.192875.193906.fwd, fig|742823.3.peg.788, RefSeq.742823.3.ADMG01000019.CDS.27738.28991.fwd, fig|742823.3.peg.699, fig|742823.3.peg.2360, RefSeq.742823.3.ADMG01000058.CDS.71361.72707.fwd

Subsystem: Amino sugar and nucleotide sugar metabolism